Pathway: Metabolic pathways - Shewanella seohaensis (part 2 of 7)
KEGG pathway sseh01100
Organism: Shewanella seohaensis (Prokaryotes > Bacteria > other Gammaproteobacteria > Shewanella)
Genes are placed on KEGG's reference pathway by orthology. The organism may not use every step.

Phenylalanine biosynthesis, chorismate => phenylpyruvate => phenylalanine (module M00024, complete in this genome)
(3) Phenylpyruvate <=> L-Phenylalanine. L-Phenylalanine + 2-Oxoglutarate <=> Phenylpyruvate + L-Glutamate (R00694, EC 2.6.1.1, 2.6.1.57, 2.6.1.9). Catalysed by aspartate aminotransferase: N7V09_13435; histidinol-phosphate aminotransferase: hisC; aromatic-amino-acid transaminase: N7V09_12770.

Proline biosynthesis, glutamate => proline (module M00015, complete in this genome)
(1) L-Glutamate <=> L-Glutamyl 5-phosphate. ATP + L-Glutamate <=> ADP + L-Glutamyl 5-phosphate (R00239, EC 2.7.2.11). Catalysed by glutamate 5-kinase: proB (N7V09_03025), proB (N7V09_18585).
(2) L-Glutamyl 5-phosphate <=> L-Glutamate 5-semialdehyde. L-Glutamate 5-semialdehyde + Orthophosphate + NADP+ <=> L-Glutamyl 5-phosphate + NADPH + H+ (R03313, EC 1.2.1.41). Catalysed by glutamate-5-semialdehyde dehydrogenase: N7V09_03020, N7V09_18580.
(3) L-Glutamate 5-semialdehyde <=> (S)-1-Pyrroline-5-carboxylate. L-Glutamate 5-semialdehyde <=> (S)-1-Pyrroline-5-carboxylate + H2O (R03314). Non-enzymatic.
(4) (S)-1-Pyrroline-5-carboxylate <=> L-Proline. L-Proline + NADP+ <=> (S)-1-Pyrroline-5-carboxylate + NADPH + H+ (R01251, EC 1.5.1.2). Catalysed by pyrroline-5-carboxylate reductase: proC (N7V09_17225).

Phosphatidylethanolamine (PE) biosynthesis, PA => PS => PE (module M00093, complete in this genome)
(1) Phosphatidate <=> CDP-diacylglycerol. CTP + Phosphatidate <=> Diphosphate + CDP-diacylglycerol (R01799, EC 2.7.7.41). Catalysed by phosphatidate cytidylyltransferase: N7V09_09215.
(2) CDP-diacylglycerol <=> Phosphatidylserine. CDP-diacylglycerol + L-Serine <=> CMP + Phosphatidylserine (R01800, EC 2.7.8.8). Catalysed by CDP-diacylglycerol---serine O-phosphatidyltransferase: pssA (N7V09_13365); CDP-diacylglycerol---serine O-phosphatidyltransferase: pssA (N7V09_07420).
(3) Phosphatidylserine <=> Phosphatidylethanolamine. Phosphatidylserine <=> Phosphatidylethanolamine + CO2 (R02055, EC 4.1.1.65). Catalysed by phosphatidylserine decarboxylase: asd (N7V09_20560).

Arginine biosynthesis, ornithine => arginine (module M00844, complete in this genome)
(1) Carbamoyl phosphate + L-Ornithine <=> L-Citrulline. Carbamoyl phosphate + L-Ornithine <=> Orthophosphate + L-Citrulline (R01398, EC 2.1.3.3). Catalysed by ornithine carbamoyltransferase: N7V09_03815.
(2) L-Citrulline + L-Aspartate <=> N-(L-Arginino)succinate. ATP + L-Citrulline + L-Aspartate <=> AMP + Diphosphate + N-(L-Arginino)succinate (R01954, EC 6.3.4.5). Catalysed by argininosuccinate synthase: N7V09_03820.
(3) N-(L-Arginino)succinate <=> L-Arginine + Fumarate. N-(L-Arginino)succinate <=> Fumarate + L-Arginine (R01086, EC 4.3.2.1). Catalysed by argininosuccinate lyase: argH (N7V09_03825).

Glutathione biosynthesis, glutamate => glutathione (module M00118, complete in this genome)
(1) L-Glutamate <=> gamma-L-Glutamyl-L-cysteine. ATP + L-Glutamate + L-Cysteine <=> ADP + Orthophosphate + gamma-L-Glutamyl-L-cysteine (R00894, EC 6.3.2.2). Catalysed by glutamate---cysteine ligase: gshA (N7V09_07475).
(2) gamma-L-Glutamyl-L-cysteine <=> Glutathione. ATP + gamma-L-Glutamyl-L-cysteine + Glycine <=> ADP + Orthophosphate + Glutathione (R00497, EC 6.3.2.3). Catalysed by glutathione synthase: gshB (N7V09_06015).

Phosphate acetyltransferase-acetate kinase pathway, acetyl-CoA => acetate (module M00579, complete in this genome)
(1) Acetyl-CoA <=> Acetyl phosphate. Acetyl-CoA + Orthophosphate <=> CoA + Acetyl phosphate (R00230, EC 2.3.1.8). Catalysed by phosphate acetyltransferase: pta (N7V09_15620).
(2) Acetyl phosphate <=> Acetate. ATP + Acetate <=> ADP + Acetyl phosphate (R00315, EC 2.7.2.1). Catalysed by acetate kinase: ackA (N7V09_15615).

Proline degradation, proline => glutamate (module M00970, complete in this genome)
(1) L-Proline <=> (S)-1-Pyrroline-5-carboxylate. L-Proline + Quinone <=> (S)-1-Pyrroline-5-carboxylate + Hydroquinone (R01253, EC 1.5.5.2). Catalysed by RHH-type transcriptional regulator, proline utilization regulon repressor / proline dehydrogenase / delta 1-pyrroline-5-carboxylate dehydrogenase: putA (N7V09_19285).
(2) (S)-1-Pyrroline-5-carboxylate <=> L-Glutamate 5-semialdehyde. L-Glutamate 5-semialdehyde <=> (S)-1-Pyrroline-5-carboxylate + H2O (R03314). Non-enzymatic.
(3) L-Glutamate 5-semialdehyde <=> L-Glutamate. L-Glutamate 5-semialdehyde + NADP+ + H2O <=> L-Glutamate + NADPH + H+ (R13148, EC 1.2.1.88). Catalysed by RHH-type transcriptional regulator, proline utilization regulon repressor / proline dehydrogenase / delta 1-pyrroline-5-carboxylate dehydrogenase: putA.

UDP-GlcA/GalA biosynthesis, UDP-Glc => UDP-GlcA => UDP-GalA (module M00999, complete in this genome)
(1) UDP-glucose <=> UDP-glucuronate. UDP-glucose + H2O + 2 NAD+ <=> UDP-glucuronate + 2 NADH + 2 H+ (R00286, EC 1.1.1.22). Catalysed by UDPglucose 6-dehydrogenase: N7V09_02835.
(2) UDP-glucuronate <=> UDP-D-galacturonate (R01385, EC 5.1.3.6). Catalysed by UDP-glucuronate 4-epimerase: N7V09_02830.

beta-Oxidation (module M00087, partly present)
(1) Palmitoyl-CoA <=> trans-Hexadec-2-enoyl-CoA. Palmitoyl-CoA + FAD <=> trans-Hexadec-2-enoyl-CoA + FADH2 (R01279, EC 1.3.99.-). Catalysed by acyl-CoA dehydrogenase: fadE (N7V09_11595).
(2) trans-Hexadec-2-enoyl-CoA <=> (S)-3-Hydroxyhexadecanoyl-CoA. Reaction R04738. No gene is listed for this step.
(3) (S)-3-Hydroxyhexadecanoyl-CoA <=> 3-Oxopalmitoyl-CoA. Reaction R04737. No gene is listed for this step.
(4) 3-Oxopalmitoyl-CoA <=> Tetradecanoyl-CoA + Acetyl-CoA. Tetradecanoyl-CoA + Acetyl-CoA <=> CoA + 3-Oxopalmitoyl-CoA (R03991, EC 2.3.1.16). Catalysed by acetyl-CoA acyltransferase: fadA (N7V09_02465), fadI (N7V09_16050).
(5) Tetradecanoyl-CoA <=> trans-Tetradec-2-enoyl-CoA. Tetradecanoyl-CoA + FAD <=> trans-Tetradec-2-enoyl-CoA + FADH2 (R03990, EC 1.3.99.-). Catalysed by acyl-CoA dehydrogenase: fadE.
(6) trans-Tetradec-2-enoyl-CoA <=> (S)-3-Hydroxytetradecanoyl-CoA. Reaction R04740. No gene is listed for this step.
(7) (S)-3-Hydroxytetradecanoyl-CoA <=> 3-Oxotetradecanoyl-CoA. Reaction R04739. No gene is listed for this step.
(8) 3-Oxotetradecanoyl-CoA <=> Lauroyl-CoA + Acetyl-CoA. Lauroyl-CoA + Acetyl-CoA <=> CoA + 3-Oxotetradecanoyl-CoA (R03858, EC 2.3.1.16). Catalysed by acetyl-CoA acyltransferase: fadA, fadI.
(9) Lauroyl-CoA <=> 2-trans-Dodecenoyl-CoA. Lauroyl-CoA + FAD <=> 2-trans-Dodecenoyl-CoA + FADH2 (R03857, EC 1.3.99.-). Catalysed by acyl-CoA dehydrogenase: fadE.
(10) 2-trans-Dodecenoyl-CoA <=> (S)-3-Hydroxydodecanoyl-CoA. Reaction R04170. No gene is listed for this step.
(11) (S)-3-Hydroxydodecanoyl-CoA <=> 3-Oxododecanoyl-CoA. Reaction R04741. No gene is listed for this step.
(12) 3-Oxododecanoyl-CoA <=> Decanoyl-CoA + Acetyl-CoA. Decanoyl-CoA + Acetyl-CoA <=> CoA + 3-Oxododecanoyl-CoA (R04742, EC 2.3.1.16). Catalysed by acetyl-CoA acyltransferase: fadA, fadI.
(13) Decanoyl-CoA <=> trans-Dec-2-enoyl-CoA. Decanoyl-CoA + FAD <=> trans-Dec-2-enoyl-CoA + FADH2 (R04754, EC 1.3.99.-). Catalysed by acyl-CoA dehydrogenase: fadE.
(14) trans-Dec-2-enoyl-CoA <=> (S)-Hydroxydecanoyl-CoA. Reaction R04744. No gene is listed for this step.
(15) (S)-Hydroxydecanoyl-CoA <=> 3-Oxodecanoyl-CoA. Reaction R04743. No gene is listed for this step.
(16) 3-Oxodecanoyl-CoA <=> Octanoyl-CoA + Acetyl-CoA. Octanoyl-CoA + Acetyl-CoA <=> CoA + 3-Oxodecanoyl-CoA (R03778, EC 2.3.1.16). Catalysed by acetyl-CoA acyltransferase: fadA, fadI.
(17) Octanoyl-CoA <=> trans-Oct-2-enoyl-CoA. Octanoyl-CoA + FAD <=> trans-Oct-2-enoyl-CoA + FADH2 (R03777, EC 1.3.99.-). Catalysed by acyl-CoA dehydrogenase: fadE.
(18) trans-Oct-2-enoyl-CoA <=> (S)-3-Hydroxyoctanoyl-CoA. Reaction R04746. No gene is listed for this step.
(19) (S)-3-Hydroxyoctanoyl-CoA <=> 3-Oxooctanoyl-CoA. Reaction R04745. No gene is listed for this step.
(20) 3-Oxooctanoyl-CoA <=> Hexanoyl-CoA + Acetyl-CoA. Hexanoyl-CoA + Acetyl-CoA <=> CoA + 3-Oxooctanoyl-CoA (R04747, EC 2.3.1.16). Catalysed by acetyl-CoA acyltransferase: fadA, fadI.
(21) Hexanoyl-CoA <=> trans-Hex-2-enoyl-CoA. Hexanoyl-CoA + FAD <=> trans-Hex-2-enoyl-CoA + FADH2 (R04751, EC 1.3.99.-). Catalysed by acyl-CoA dehydrogenase: fadE.
(22) trans-Hex-2-enoyl-CoA <=> (S)-Hydroxyhexanoyl-CoA. Reaction R04749. No gene is listed for this step.
(23) (S)-Hydroxyhexanoyl-CoA <=> 3-Oxohexanoyl-CoA. Reaction R04748. No gene is listed for this step.
(24) 3-Oxohexanoyl-CoA <=> Butanoyl-CoA + Acetyl-CoA. Acetyl-CoA + Butanoyl-CoA <=> CoA + 3-Oxohexanoyl-CoA (R01177, EC 2.3.1.16). Catalysed by acetyl-CoA acyltransferase: fadA, fadI.
(25) Butanoyl-CoA <=> Crotonoyl-CoA. Butanoyl-CoA + FAD <=> FADH2 + Crotonoyl-CoA (R01175, EC 1.3.99.-). Catalysed by acyl-CoA dehydrogenase: fadE.
(26) Crotonoyl-CoA <=> (S)-3-Hydroxybutanoyl-CoA. Reaction R03026. No gene is listed for this step.
(27) (S)-3-Hydroxybutanoyl-CoA <=> Acetoacetyl-CoA. Reaction R01975. No gene is listed for this step.
(28) Acetoacetyl-CoA <=> Acetyl-CoA. 2 Acetyl-CoA <=> CoA + Acetoacetyl-CoA (R00238, EC 2.3.1.16). Catalysed by acetyl-CoA acyltransferase: fadA, fadI.

Pentose phosphate pathway (Pentose phosphate cycle) (module M00004, partly present)
(1) beta-D-Glucose 6-phosphate <=> D-Glucono-1,5-lactone 6-phosphate. Reaction R02736 (zwf), as in step 1 of module M00006. Alternatively: Reaction R10907 (zwf), as in step 1 of module M00006.
(2) D-Glucono-1,5-lactone 6-phosphate <=> 6-Phospho-D-gluconate. Reaction R02035 (pgl), as in step 2 of module M00006.
(3) 6-Phospho-D-gluconate <=> D-Ribulose 5-phosphate. Reaction R01528 (gndA), as in step 3 of module M00006. Alternatively: Reaction R10221 (gndA), as in step 3 of module M00006.
(4) D-Ribulose 5-phosphate <=> D-Xylulose 5-phosphate. Reaction R01529. No gene is listed for this step.
(5) From the product of step 3: D-Ribulose 5-phosphate <=> D-Ribose 5-phosphate. D-Ribose 5-phosphate <=> D-Ribulose 5-phosphate (R01056, EC 5.3.1.6). Catalysed by ribose 5-phosphate isomerase A: rpiA (N7V09_18465).
(6) D-Ribose 5-phosphate + D-Xylulose 5-phosphate <=> Sedoheptulose 7-phosphate + D-Glyceraldehyde 3-phosphate. Sedoheptulose 7-phosphate + D-Glyceraldehyde 3-phosphate <=> D-Ribose 5-phosphate + D-Xylulose 5-phosphate (R01641, EC 2.2.1.1). Catalysed by transketolase: tkt (N7V09_06465).
(7) Sedoheptulose 7-phosphate + D-Glyceraldehyde 3-phosphate <=> D-Erythrose 4-phosphate + D-Fructose 6-phosphate (R08575, EC 2.2.1.2). Catalysed by transaldolase: tal (N7V09_07540).
(8) D-Erythrose 4-phosphate + D-Xylulose 5-phosphate <=> D-Fructose 6-phosphate + D-Glyceraldehyde 3-phosphate. D-Fructose 6-phosphate + D-Glyceraldehyde 3-phosphate <=> D-Erythrose 4-phosphate + D-Xylulose 5-phosphate (R01067, EC 2.2.1.1). Catalysed by transketolase: tkt.
(9) D-Fructose 6-phosphate <=> alpha-D-Glucose 6-phosphate. alpha-D-Glucose 6-phosphate <=> D-Fructose 6-phosphate (R13199, EC 5.3.1.9). Catalysed by glucose-6-phosphate isomerase: pgi (N7V09_07535).
(10) alpha-D-Glucose 6-phosphate <=> beta-D-Glucose 6-phosphate (R02739, EC 5.1.3.15, 5.3.1.9). Catalysed by glucose-6-phosphate 1-epimerase: N7V09_10530; glucose-6-phosphate isomerase: pgi.

De novo purine biosynthesis, PRPP + glutamine => IMP (module M00048, partly present)
(1) 5-Phospho-alpha-D-ribose 1-diphosphate + L-Glutamine <=> 5-Phosphoribosylamine. 5-Phosphoribosylamine + Diphosphate + L-Glutamate <=> L-Glutamine + 5-Phospho-alpha-D-ribose 1-diphosphate + H2O (R01072, EC 2.4.2.14). Catalysed by amidophosphoribosyltransferase: purF (N7V09_15930).
(2) 5-Phosphoribosylamine <=> 5'-Phosphoribosylglycinamide. ATP + 5-Phosphoribosylamine + Glycine <=> ADP + Orthophosphate + 5'-Phosphoribosylglycinamide (R04144, EC 6.3.4.13). Catalysed by phosphoribosylamine---glycine ligase: purD (N7V09_00135), purD (N7V09_21305).
(3) 5'-Phosphoribosylglycinamide <=> 5'-Phosphoribosyl-N-formylglycinamide. 10-Formyltetrahydrofolate + 5'-Phosphoribosylglycinamide <=> Tetrahydrofolate + 5'-Phosphoribosyl-N-formylglycinamide (R04325, EC 2.1.2.2). Catalysed by phosphoribosylglycinamide formyltransferase 1: purN (N7V09_10565). Alternatively: Formate + ATP + 5'-Phosphoribosylglycinamide <=> ADP + Orthophosphate + 5'-Phosphoribosyl-N-formylglycinamide (R06974, EC 6.3.1.21). Catalysed by phosphoribosylglycinamide formyltransferase 2: purT (N7V09_07245).
(4) 5'-Phosphoribosyl-N-formylglycinamide <=> 2-(Formamido)-N1-(5'-phosphoribosyl)acetamidine. Reaction R04463. No gene is listed for this step.
(5) 2-(Formamido)-N1-(5'-phosphoribosyl)acetamidine <=> Aminoimidazole ribotide. ATP + 2-(Formamido)-N1-(5'-phosphoribosyl)acetamidine <=> ADP + Orthophosphate + Aminoimidazole ribotide (R04208, EC 6.3.3.1). Catalysed by phosphoribosylformylglycinamidine cyclo-ligase: purM (N7V09_10570).
(6) Aminoimidazole ribotide <=> 5-Carboxyamino-1-(5-phospho-D-ribosyl)imidazole. ATP + Aminoimidazole ribotide + HCO3- <=> ADP + Orthophosphate + 5-Carboxyamino-1-(5-phospho-D-ribosyl)imidazole (R07404, EC 6.3.4.18). Catalysed by 5-(carboxyamino)imidazole ribonucleotide synthase: purK (N7V09_07495).
(7) 5-Carboxyamino-1-(5-phospho-D-ribosyl)imidazole <=> 1-(5-Phospho-D-ribosyl)-5-amino-4-imidazolecarboxylate (R07405, EC 5.4.99.18). Catalysed by 5-(carboxyamino)imidazole ribonucleotide mutase: purE (N7V09_07500).
(8) 1-(5-Phospho-D-ribosyl)-5-amino-4-imidazolecarboxylate <=> 1-(5'-Phosphoribosyl)-5-amino-4-(N-succinocarboxamide)-imidazole. Reaction R04591. No gene is listed for this step.
(9) 1-(5'-Phosphoribosyl)-5-amino-4-(N-succinocarboxamide)-imidazole <=> 1-(5'-Phosphoribosyl)-5-amino-4-imidazolecarboxamide. 1-(5'-Phosphoribosyl)-5-amino-4-(N-succinocarboxamide)-imidazole <=> Fumarate + 1-(5'-Phosphoribosyl)-5-amino-4-imidazolecarboxamide (R04559, EC 4.3.2.2). Catalysed by adenylosuccinate lyase: purB.
(10) 1-(5'-Phosphoribosyl)-5-amino-4-imidazolecarboxamide <=> 1-(5'-Phosphoribosyl)-5-formamido-4-imidazolecarboxamide. 10-Formyltetrahydrofolate + 1-(5'-Phosphoribosyl)-5-amino-4-imidazolecarboxamide <=> Tetrahydrofolate + 1-(5'-Phosphoribosyl)-5-formamido-4-imidazolecarboxamide (R04560, EC 2.1.2.3). Catalysed by phosphoribosylaminoimidazolecarboxamide formyltransferase / IMP cyclohydrolase: purH (N7V09_00130).
(11) 1-(5'-Phosphoribosyl)-5-formamido-4-imidazolecarboxamide <=> IMP. IMP + H2O <=> 1-(5'-Phosphoribosyl)-5-formamido-4-imidazolecarboxamide (R01127, EC 3.5.4.10). Catalysed by phosphoribosylaminoimidazolecarboxamide formyltransferase / IMP cyclohydrolase: purH.

Citrate cycle (TCA cycle, Krebs cycle) (module M00009, partly present)
(1) Acetyl-CoA + Oxaloacetate <=> Citrate. Citrate + CoA <=> Acetyl-CoA + H2O + Oxaloacetate (R00351, EC 2.3.3.1, 2.3.3.5). Catalysed by citrate synthase: N7V09_14750; 2-methylcitrate synthase: prpC (N7V09_04120).
(2) Citrate <=> Isocitrate. Reaction R01325 then R01900 or R01324. No gene is listed for this step.
(3) Isocitrate <=> 2-Oxoglutarate. Isocitrate + NADP+ <=> Oxalosuccinate + NADPH + H+ (R01899, EC 1.1.1.42). Catalysed by isocitrate dehydrogenase: N7V09_14515. Then: Oxalosuccinate <=> 2-Oxoglutarate + CO2 (R00268, EC 1.1.1.42). Catalysed by isocitrate dehydrogenase: N7V09_14515. Alternatively: Isocitrate + NADP+ <=> 2-Oxoglutarate + CO2 + NADPH + H+ (R00267, EC 1.1.1.42). Catalysed by isocitrate dehydrogenase: N7V09_14515. Alternatively: Isocitrate + NAD+ <=> 2-Oxoglutarate + CO2 + NADH + H+ (R00709, EC 1.1.1.41). Catalysed by isocitrate dehydrogenase (NAD+): N7V09_08760.
(4) 2-Oxoglutarate + Enzyme N6-(lipoyl)lysine => [Dihydrolipoyllysine-residue succinyltransferase] S-succinyldihydrolipoyllysine. Reaction R00621 (N7V09_14725), as in step 1 of module M00011. Then: Reaction R03316 (N7V09_14725), as in step 1 of module M00011. Alternatively: Reaction R01700 (N7V09_14725), as in step 1 of module M00011.
(5) [Dihydrolipoyllysine-residue succinyltransferase] S-succinyldihydrolipoyllysine => Succinyl-CoA + Enzyme N6-(dihydrolipoyl)lysine. Reaction R02570 (odhB), as in step 2 of module M00011.
(6) Enzyme N6-(dihydrolipoyl)lysine <=> Enzyme N6-(lipoyl)lysine. Reaction R07618 (lpdA), as in step 3 of module M00011.
(7) Succinyl-CoA <=> Succinate. Reaction R00405 (sucD, sucC), as in step 4 of module M00011.
(8) Succinate <=> Fumarate. Reaction R02164 (N7V09_00320, sdhA, N7V09_14730, sdhC, sdhD, N7V09_00330), as in step 5 of module M00011.
(9) Fumarate <=> (S)-Malate. Reaction R01082 (N7V09_11710), as in step 6 of module M00011.
(10) (S)-Malate <=> Oxaloacetate. Reaction R00342 (mdh), as in step 7 of module M00011.

Valine/isoleucine biosynthesis, pyruvate => valine / 2-oxobutanoate => isoleucine (module M00019, partly present)
(1) Pyruvate <=> (S)-2-Acetolactate. (S)-2-Acetolactate + CO2 <=> 2 Pyruvate (R00226, EC 2.2.1.6). Catalysed by acetolactate synthase I/II/III large subunit: N7V09_11865; acetolactate synthase I/III small subunit: ilvN (N7V09_11860); acetolactate synthase II small subunit: ilvM (N7V09_00595).
(2) (S)-2-Acetolactate <=> 3-Hydroxy-3-methyl-2-oxobutanoic acid (R05071, EC 1.1.1.86). Catalysed by ketol-acid reductoisomerase: ilvC (N7V09_00605).
(3) 3-Hydroxy-3-methyl-2-oxobutanoic acid => (R)-2,3-Dihydroxy-3-methylbutanoate. (R)-2,3-Dihydroxy-3-methylbutanoate + NADP+ <=> 3-Hydroxy-3-methyl-2-oxobutanoic acid + NADPH + H+ (R04440, EC 1.1.1.86). Catalysed by ketol-acid reductoisomerase: ilvC.
  Alternative to steps 2-3: (S)-2-Acetolactate => (R)-2,3-Dihydroxy-3-methylbutanoate. (R)-2,3-Dihydroxy-3-methylbutanoate + NADP+ <=> (S)-2-Acetolactate + NADPH + H+ (R04439, EC 1.1.1.86). Catalysed by ketol-acid reductoisomerase: ilvC.
(4) (R)-2,3-Dihydroxy-3-methylbutanoate <=> 3-Methyl-2-oxobutanoic acid. Reaction R04441. No gene is listed for this step.
(5) 3-Methyl-2-oxobutanoic acid <=> L-Valine. L-Valine + 2-Oxoglutarate <=> 3-Methyl-2-oxobutanoic acid + L-Glutamate (R01214, EC 2.6.1.42). Catalysed by branched-chain amino acid aminotransferase: N7V09_04100.
(6) New starting compound: 2-Oxobutanoate <=> (S)-2-Aceto-2-hydroxybutanoate. Pyruvate + 2-Oxobutanoate <=> (S)-2-Aceto-2-hydroxybutanoate + CO2 (R08648, EC 2.2.1.6). Catalysed by acetolactate synthase I/II/III large subunit: N7V09_11865; acetolactate synthase I/III small subunit: ilvN; acetolactate synthase II small subunit: ilvM.
(7) (S)-2-Aceto-2-hydroxybutanoate <=> (R)-3-Hydroxy-3-methyl-2-oxopentanoate (R05069, EC 1.1.1.86). Catalysed by ketol-acid reductoisomerase: ilvC.
(8) (R)-3-Hydroxy-3-methyl-2-oxopentanoate => (R)-2,3-Dihydroxy-3-methylpentanoate. (R)-2,3-Dihydroxy-3-methylpentanoate + NADP+ <=> (R)-3-Hydroxy-3-methyl-2-oxopentanoate + NADPH + H+ (R05068, EC 1.1.1.86). Catalysed by ketol-acid reductoisomerase: ilvC.
(9) (R)-2,3-Dihydroxy-3-methylpentanoate <=> (S)-3-Methyl-2-oxopentanoic acid. Reaction R05070. No gene is listed for this step.
(10) (S)-3-Methyl-2-oxopentanoic acid <=> L-Isoleucine. L-Isoleucine + 2-Oxoglutarate <=> (S)-3-Methyl-2-oxopentanoic acid + L-Glutamate (R02199, EC 2.6.1.42). Catalysed by branched-chain amino acid aminotransferase: N7V09_04100.

Leucine degradation, leucine => acetoacetate + acetyl-CoA (module M00036, partly present)
(1) L-Leucine <=> 4-Methyl-2-oxopentanoate. L-Leucine + 2-Oxoglutarate <=> 4-Methyl-2-oxopentanoate + L-Glutamate (R01090, EC 2.6.1.42). Catalysed by branched-chain amino acid aminotransferase: N7V09_04100.
(2) 4-Methyl-2-oxopentanoate + Enzyme N6-(lipoyl)lysine => [Dihydrolipoyllysine-residue (2-methylpropanoyl)transferase] S-(3-methylbutanoyl)dihydrolipoyllysine. 4-Methyl-2-oxopentanoate + Thiamin diphosphate <=> 3-Methyl-1-hydroxybutyl-ThPP + CO2 (R07601, EC 1.2.4.4). Catalysed by 2-oxoisovalerate dehydrogenase E1 component subunit alpha: N7V09_12715; 2-oxoisovalerate dehydrogenase E1 component subunit beta: N7V09_12720. Then: 3-Methyl-1-hydroxybutyl-ThPP + Enzyme N6-(lipoyl)lysine <=> [Dihydrolipoyllysine-residue (2-methylpropanoyl)transferase] S-(3-methylbutanoyl)dihydrolipoyllysine + Thiamin diphosphate (R07602, EC 1.2.4.4). Catalysed by 2-oxoisovalerate dehydrogenase E1 component subunit alpha: N7V09_12715; 2-oxoisovalerate dehydrogenase E1 component subunit beta: N7V09_12720.
(3) [Dihydrolipoyllysine-residue (2-methylpropanoyl)transferase] S-(3-methylbutanoyl)dihydrolipoyllysine <=> 3-Methylbutanoyl-CoA + Enzyme N6-(dihydrolipoyl)lysine. 3-Methylbutanoyl-CoA + Enzyme N6-(dihydrolipoyl)lysine <=> CoA + [Dihydrolipoyllysine-residue (2-methylpropanoyl)transferase] S-(3-methylbutanoyl)dihydrolipoyllysine (R04097, EC 2.3.1.168). Catalysed by 2-oxoisovalerate dehydrogenase E2 component (dihydrolipoyl transacylase): N7V09_12725.
(4) Enzyme N6-(dihydrolipoyl)lysine <=> Enzyme N6-(lipoyl)lysine. Reaction R07618 (lpdA), as in step 3 of module M00011.
(5) From the product of step 3: 3-Methylbutanoyl-CoA <=> 3-Methylcrotonyl-CoA. 3-Methylbutanoyl-CoA + FAD <=> 3-Methylcrotonyl-CoA + FADH2 (R04095, EC 1.3.8.4). Catalysed by isovaleryl-CoA dehydrogenase: N7V09_14930.
(6) 3-Methylcrotonyl-CoA <=> 3-Methylglutaconyl-CoA. ATP + 3-Methylcrotonyl-CoA + HCO3- <=> ADP + Orthophosphate + 3-Methylglutaconyl-CoA (R04138, EC 6.4.1.4). Catalysed by 3-methylcrotonyl-CoA carboxylase alpha subunit: N7V09_14945.
(7) 3-Methylglutaconyl-CoA <=> (S)-3-Hydroxy-3-methylglutaryl-CoA. (S)-3-Hydroxy-3-methylglutaryl-CoA <=> 3-Methylglutaconyl-CoA + H2O (R02085, EC 4.2.1.18). Catalysed by methylglutaconyl-CoA hydratase: N7V09_14940.
(8) (S)-3-Hydroxy-3-methylglutaryl-CoA <=> Acetoacetate. (S)-3-Hydroxy-3-methylglutaryl-CoA <=> Acetyl-CoA + Acetoacetate (R01360, EC 4.1.3.4). Catalysed by hydroxymethylglutaryl-CoA lyase: N7V09_14950.

Ubiquinone biosynthesis, prokaryotes, chorismate (+ polyprenyl-PP) => ubiquinol (module M00117, partly present)
(1) Chorismate <=> 4-Hydroxybenzoate. 4-Hydroxybenzoate + Pyruvate <=> Chorismate (R01302, EC 4.1.3.40). Catalysed by chorismate lyase: N7V09_01945.
(2) 4-Hydroxybenzoate + all-trans-Polyprenyl diphosphate <=> 4-Hydroxy-3-polyprenylbenzoate. all-trans-Polyprenyl diphosphate + 4-Hydroxybenzoate <=> 4-Hydroxy-3-polyprenylbenzoate + Diphosphate (R05000, EC 2.5.1.39). Catalysed by 4-hydroxybenzoate polyprenyltransferase: ubiA (N7V09_21160).
(3) 4-Hydroxy-3-polyprenylbenzoate <=> 2-Polyprenylphenol. 2-Polyprenylphenol + CO2 <=> 4-Hydroxy-3-polyprenylbenzoate (R04985, EC 4.1.1.98). Catalysed by 4-hydroxy-3-polyprenylbenzoate decarboxylase: ubiD (N7V09_20960).
(4) 2-Polyprenylphenol <=> 2-Polyprenyl-6-hydroxyphenol. 2-Polyprenylphenol + NADPH + H+ + Oxygen <=> 2-Polyprenyl-6-hydroxyphenol + NADP+ + H2O (R08768, EC 1.14.13.240). Catalysed by 2-polyprenylphenol 6-hydroxylase: N7V09_05690.
(5) 2-Polyprenyl-6-hydroxyphenol <=> 2-Polyprenyl-6-methoxyphenol. 2-Polyprenyl-6-hydroxyphenol + S-Adenosyl-L-methionine <=> 2-Polyprenyl-6-methoxyphenol + S-Adenosyl-L-homocysteine (R08769, EC 2.1.1.222). Catalysed by 2-polyprenyl-6-hydroxyphenyl methylase / 3-demethylubiquinone-9 3-methyltransferase: ubiG (N7V09_13450).
(6) 2-Polyprenyl-6-methoxyphenol <=> 2-Methoxy-6-all-trans-polyprenyl-1,4-benzoquinol. 2-Polyprenyl-6-methoxyphenol + Oxygen <=> 2-Methoxy-6-all-trans-polyprenyl-1,4-benzoquinol + H2O (R12658, EC 1.14.13.-). Catalysed by 2-octaprenyl-6-methoxyphenol hydroxylase: ubiH (N7V09_05685).
(7) 2-Methoxy-6-all-trans-polyprenyl-1,4-benzoquinol <=> 5-Methoxy-2-methyl-3-(all-trans-polyprenyl)benzene-1,4-diol. S-Adenosyl-L-methionine + 2-Methoxy-6-all-trans-polyprenyl-1,4-benzoquinol <=> S-Adenosyl-L-homocysteine + 5-Methoxy-2-methyl-3-(all-trans-polyprenyl)benzene-1,4-diol (R09737, EC 2.1.1.201). Catalysed by demethylmenaquinone methyltransferase / 2-methoxy-6-polyprenyl-1,4-benzoquinol methylase: ubiE (N7V09_04580).
(8) 5-Methoxy-2-methyl-3-(all-trans-polyprenyl)benzene-1,4-diol <=> 3-Demethylubiquinol. 5-Methoxy-2-methyl-3-(all-trans-polyprenyl)benzene-1,4-diol + Reduced acceptor + Oxygen <=> 3-Demethylubiquinol + Acceptor + H2O (R12067, EC 1.14.99.60). Catalysed by 3-demethoxyubiquinol 3-hydroxylase: N7V09_18300.
(9) 3-Demethylubiquinol <=> Ubiquinol. S-Adenosyl-L-methionine + 3-Demethylubiquinol <=> S-Adenosyl-L-homocysteine + Ubiquinol (R12657, EC 2.1.1.64). Catalysed by 2-polyprenyl-6-hydroxyphenyl methylase / 3-demethylubiquinone-9 3-methyltransferase: ubiG.

Lysine biosynthesis, succinyl-DAP pathway, aspartate => lysine (module M00016, partly present)
(1) L-Aspartate <=> 4-Phospho-L-aspartate. ATP + L-Aspartate <=> ADP + 4-Phospho-L-aspartate (R00480, EC 2.7.2.4). Catalysed by aspartate kinase: N7V09_17605, lysC (N7V09_20180); bifunctional aspartokinase / homoserine dehydrogenase 1: thrA (N7V09_17515); bifunctional aspartokinase / homoserine dehydrogenase 2: N7V09_05125.
(2) 4-Phospho-L-aspartate <=> L-Aspartate 4-semialdehyde. L-Aspartate 4-semialdehyde + Orthophosphate + NADP+ <=> 4-Phospho-L-aspartate + NADPH + H+ (R02291, EC 1.2.1.11). Catalysed by aspartate-semialdehyde dehydrogenase: N7V09_15960.
(3) L-Aspartate 4-semialdehyde <=> (2S,4S)-4-Hydroxy-2,3,4,5-tetrahydrodipicolinate. L-Aspartate 4-semialdehyde + Pyruvate <=> (2S,4S)-4-Hydroxy-2,3,4,5-tetrahydrodipicolinate + H2O (R10147, EC 4.3.3.7). Catalysed by 4-hydroxy-tetrahydrodipicolinate synthase: dapA (N7V09_15025).
(4) (2S,4S)-4-Hydroxy-2,3,4,5-tetrahydrodipicolinate <=> 2,3,4,5-Tetrahydrodipicolinate. 2,3,4,5-Tetrahydrodipicolinate + NAD+ + H2O <=> (2S,4S)-4-Hydroxy-2,3,4,5-tetrahydrodipicolinate + NADH + H+ (R04198, EC 1.17.1.8). Catalysed by 4-hydroxy-tetrahydrodipicolinate reductase: dapB (N7V09_18525). Alternatively: 2,3,4,5-Tetrahydrodipicolinate + NADP+ + H2O <=> (2S,4S)-4-Hydroxy-2,3,4,5-tetrahydrodipicolinate + NADPH + H+ (R04199, EC 1.17.1.8). Catalysed by 4-hydroxy-tetrahydrodipicolinate reductase: dapB.
(5) 2,3,4,5-Tetrahydrodipicolinate <=> N-Succinyl-2-L-amino-6-oxoheptanedioate. Succinyl-CoA + 2,3,4,5-Tetrahydrodipicolinate + H2O <=> CoA + N-Succinyl-2-L-amino-6-oxoheptanedioate (R04365, EC 2.3.1.117). Catalysed by 2,3,4,5-tetrahydropyridine-2,6-dicarboxylate N-succinyltransferase: dapD (N7V09_09175).
(6) N-Succinyl-2-L-amino-6-oxoheptanedioate <=> N-Succinyl-LL-2,6-diaminoheptanedioate. N-Succinyl-LL-2,6-diaminoheptanedioate + 2-Oxoglutarate <=> N-Succinyl-2-L-amino-6-oxoheptanedioate + L-Glutamate (R04475, EC 2.6.1.17). Catalysed by acetylornithine/N-succinyldiaminopimelate aminotransferase: N7V09_20430.
(7) N-Succinyl-LL-2,6-diaminoheptanedioate <=> LL-2,6-Diaminoheptanedioate. N-Succinyl-LL-2,6-diaminoheptanedioate + H2O <=> Succinate + LL-2,6-Diaminoheptanedioate (R02734, EC 3.5.1.18). Catalysed by succinyl-diaminopimelate desuccinylase: dapE (N7V09_13775).
(8) LL-2,6-Diaminoheptanedioate <=> meso-2,6-Diaminoheptanedioate (R02735, EC 5.1.1.7). Catalysed by diaminopimelate epimerase: dapF (N7V09_00380).
(9) meso-2,6-Diaminoheptanedioate <=> L-Lysine. Reaction R00451. No gene is listed for this step.

Heme biosynthesis, plants and bacteria, glutamate => heme (module M00121, partly present)
(1) L-Glutamate <=> L-Glutamyl-tRNA(Glu). tRNA(Glu) + L-Glutamate + ATP <=> L-Glutamyl-tRNA(Glu) + Diphosphate + AMP (R05578, EC 6.1.1.17). Catalysed by glutamyl-tRNA synthetase: gltX (N7V09_16305).
(2) L-Glutamyl-tRNA(Glu) <=> (S)-4-Amino-5-oxopentanoate. Reaction R04109. No gene is listed for this step.
(3) (S)-4-Amino-5-oxopentanoate <=> 5-Aminolevulinate. 5-Aminolevulinate <=> (S)-4-Amino-5-oxopentanoate (R02272, EC 5.4.3.8). Catalysed by glutamate-1-semialdehyde 2,1-aminomutase: hemL (N7V09_07920).
(4) 5-Aminolevulinate <=> Porphobilinogen. 2 5-Aminolevulinate <=> Porphobilinogen + 2 H2O (R00036, EC 4.2.1.24). Catalysed by porphobilinogen synthase: hemB (N7V09_04535), hemB (N7V09_11425).
(5) Porphobilinogen <=> Hydroxymethylbilane. 4 Porphobilinogen + H2O <=> Hydroxymethylbilane + 4 Ammonia (R00084, EC 2.5.1.61). Catalysed by hydroxymethylbilane synthase: hemC (N7V09_00405).
(6) Hydroxymethylbilane <=> Uroporphyrinogen III. Reaction R03165. No gene is listed for this step.
(7) Uroporphyrinogen III <=> Coproporphyrinogen III. Uroporphyrinogen III <=> Coproporphyrinogen III + 4 CO2 (R03197, EC 4.1.1.37). Catalysed by uroporphyrinogen decarboxylase: hemE (N7V09_00160).
(8) Coproporphyrinogen III <=> Protoporphyrinogen IX. Coproporphyrinogen III + Oxygen <=> Protoporphyrinogen IX + 2 CO2 + 2 H2O (R03220, EC 1.3.3.3). Catalysed by coproporphyrinogen III oxidase: hemF (N7V09_02375). Alternatively: Coproporphyrinogen III + 2 S-Adenosyl-L-methionine <=> Protoporphyrinogen IX + 2 CO2 + 2 L-Methionine + 2 5'-Deoxyadenosine (R06895, EC 1.3.98.3). Catalysed by oxygen-independent coproporphyrinogen III oxidase: hemN (N7V09_02720).
(9) Protoporphyrinogen IX <=> Protoporphyrin. Protoporphyrinogen IX + 3 Quinone <=> Protoporphyrin + 3 Hydroquinone (R09489, EC 1.3.5.3). Catalysed by menaquinone-dependent protoporphyrinogen oxidase: hemG (N7V09_02440), hemG (N7V09_19030).
(10) Protoporphyrin <=> Heme. Protoporphyrin + Fe2+ <=> Heme + 2 H+ (R00310, EC 4.98.1.1). Catalysed by protoporphyrin/coproporphyrin ferrochelatase: hemH (N7V09_11135), hemH (N7V09_17200).

Reductive pentose phosphate cycle (Calvin cycle) (module M00165, partly present)
(1) CO2 + D-Ribulose 1,5-bisphosphate <=> 3-Phospho-D-glycerate. Reaction R00024. No gene is listed for this step.
(2) 3-Phospho-D-glycerate <=> 3-Phospho-D-glyceroyl phosphate. ATP + 3-Phospho-D-glycerate <=> ADP + 3-Phospho-D-glyceroyl phosphate (R01512, EC 2.7.2.3). Catalysed by phosphoglycerate kinase: N7V09_06475.
(3) 3-Phospho-D-glyceroyl phosphate <=> D-Glyceraldehyde 3-phosphate. D-Glyceraldehyde 3-phosphate + Orthophosphate + NAD+ <=> 3-Phospho-D-glyceroyl phosphate + NADH + H+ (R01061, EC 1.2.1.12). Catalysed by glyceraldehyde 3-phosphate dehydrogenase (phosphorylating): gap (N7V09_12740), N7V09_12750.
(4) D-Glyceraldehyde 3-phosphate <=> Glycerone phosphate. Reaction R01015. No gene is listed for this step.
(5) D-Glyceraldehyde 3-phosphate + Glycerone phosphate <=> D-Fructose 1,6-bisphosphate. D-Fructose 1,6-bisphosphate <=> Glycerone phosphate + D-Glyceraldehyde 3-phosphate (R01068, EC 4.1.2.13). Catalysed by fructose-bisphosphate aldolase, class II: fba (N7V09_06480).
(6) D-Fructose 1,6-bisphosphate <=> D-Fructose 6-phosphate. D-Fructose 1,6-bisphosphate + H2O <=> D-Fructose 6-phosphate + Orthophosphate (R00762, EC 3.1.3.11). Catalysed by fructose-1,6-bisphosphatase I: N7V09_20200.
(7) D-Fructose 6-phosphate + D-Glyceraldehyde 3-phosphate <=> D-Erythrose 4-phosphate + D-Xylulose 5-phosphate. Reaction R01067 (tkt), as in step 8 of module M00004.
(8) D-Erythrose 4-phosphate + Glycerone phosphate <=> Sedoheptulose 1,7-bisphosphate. Sedoheptulose 1,7-bisphosphate <=> Glycerone phosphate + D-Erythrose 4-phosphate (R01829, EC 4.1.2.13). Catalysed by fructose-bisphosphate aldolase, class II: fba.
